AGORA2 Enterococcus faecium HM1074: Cholesterol metabolism
Organism: Enterococcus faecium HM1074
4 reactions and 4 genes.

reaction | equation | compartment | EC | gene rule | PMID
Dimethylallyltranstransferase | Dimethylallyl diphosphate + Isopentenyl diphosphate -> Geranyl diphosphate + Diphosphate | cytosol | 2.5.1.1 | unknown genes and SIE_RS06780 and unknown gene | -
Geranyltranstransferase | Geranyl diphosphate + Isopentenyl diphosphate -> Farnesyl diphosphate + Diphosphate | cytosol | 2.5.1.10 | unknown gene and SIE_RS06780 and unknown genes | -
Farnesyltranstransferase | Farnesyl diphosphate + Isopentenyl diphosphate -> 2-trans,6-trans,10-trans-geranylgeranyl diphosphate(3-) + Diphosphate | cytosol | 2.5.1.29 | SIE_RS07670 or SIE_RS07675 | -
Farnesyltranstransferase (Trans, Trans, Cis-Geranylgeranyl Diphosphate-Generating) | Farnesyl diphosphate + Isopentenyl diphosphate -> Diphosphate + trans,trans,cis-Geranylgeranyl diphosphate | cytosol | 2.5.1.- | SIE_RS12770 | -

Genes: SIE_RS06780, SIE_RS07670, SIE_RS07675, SIE_RS12770